585528.15 (emmamglass/Gardnerella_Pangenome): One carbon pool by folate
Organism: Gardnerella vaginalis ATCC 14018 = JCM 11026
14 reactions and 10 genes.
The model file names no subsystems; reactions are grouped by the subsystem or pathway that their identifiers have in BiGG, VMH, KEGG or MetaCyc, so a group may be only a fragment of its pathway.
Identifiers like lpil:LIP_0154 are KEGG genes, often of other species, which seem to stand in for this genome's matching genes.

1. 5-Formyltetrahydrofolate Cyclo-Ligase, EC 6.3.3.2
   ATP + 5-Formyltetrahydrofolate => ADP + Phosphate + 5-10-Methenyltetrahydrofolate  (cytosol)
   Genes: lpil:LIP_0154

2. N2-Formyl-N1-(5-phospho-D-ribosyl)glycinamide formyltransferase, EC 2.1.2.2
   N-Formyl-GAR + 2 H+ + Tetrahydrofolate <=> 5-10-Methenyltetrahydrofolate + H2O + GAR  (cytosol)
   Genes: gvg:HMPREF0421_20872

3. Methenyltetrahydrofolate Cyclohydrolase, EC 3.5.4.9
   H+ + 10-Formyltetrahydrofolate <=> H2O + 5-10-Methenyltetrahydrofolate  (cytosol)
   Genes: gvg:HMPREF0421_20985

4. Methylenetetrahydrofolate Dehydrogenase (Nadp+), EC 1.5.1.5
   NADPH + 5-10-Methenyltetrahydrofolate <=> NADP + 5-10-Methylenetetrahydrofolate  (cytosol)
   Genes: gvg:HMPREF0421_20985

5. 5-Methyltetrahydrofolate:Nad+ Oxidoreductase, EC 1.5.1.20
   NADH + H+ + 5-10-Methylenetetrahydrofolate <=> NAD + 5-Methyltetrahydrofolate  (cytosol)
   Genes: gvh:HMPREF9231_0818 or gvg:HMPREF0421_20745

6. 5,10-methylenetetrahydrofolate reductase (FADH)-(NADP), EC 1.5.1.20
   NADPH + H+ + 5-10-Methylenetetrahydrofolate <=> NADP + 5-Methyltetrahydrofolate  (cytosol)
   Genes: gvh:HMPREF9231_0818 or gvg:HMPREF0421_20745

7. 10-Formyltetrahydrofolate:L-methionyl-tRNA N-formyltransferase, EC 2.1.2.9
   10-Formyltetrahydrofolate + L-Methionyl-tRNA <=> N-Formylmethionyl-tRNA + H+ + Tetrahydrofolate  (cytosol)
   Genes: tmr:Tmar_0918 or thep:DYI95_004580 or gvg:HMPREF0421_20794

8. Formate--Tetrahydrofolate Ligase, EC 6.3.4.3
   ATP + Formate + Tetrahydrofolate <=> ADP + Phosphate + 10-Formyltetrahydrofolate  (cytosol)
   Genes: gvg:HMPREF0421_20275

9. 5,6,7,8-Tetrahydrofolate:Nadp+ Oxidoreductase, EC 1.5.1.3
   Folate + 2 NADPH + 2 H+ <=> 2 NADP + Tetrahydrofolate  (cytosol)
   Genes: gvg:HMPREF0421_20548

10. 5,6,7,8-tetrahydrofolate:NADP+ oxidoreductase, EC 1.5.1.3
   NADP + Tetrahydrofolate <=> NADPH + H+ + Dihydrofolate  (cytosol)
   Genes: gvg:HMPREF0421_20548

11. Dihydrofolate:NAD+ oxidoreductase, EC 1.5.1.3
   NAD + Dihydrofolate <=> NADH + H+ + Folate  (cytosol)
   Genes: gvg:HMPREF0421_20548

12. 5,6,7,8-Tetrahydrofolate:NAD+ oxidoreductase, EC 1.5.1.3
   2 NAD + Tetrahydrofolate <=> 2 NADH + 2 H+ + Folate  (cytosol)
   Genes: gvg:HMPREF0421_20548

13. Dihydrofolate:NADP+ oxidoreductase, EC 1.5.1.3
   NADP + Dihydrofolate <=> NADPH + H+ + Folate  (cytosol)
   Genes: gvg:HMPREF0421_20548

14. 5,6,7,8-Tetrahydrofolate:NAD+ oxidoreductase, EC 1.5.1.3
   NADH + H+ + Dihydrofolate <=> NAD + Tetrahydrofolate  (cytosol)
   Genes: gvg:HMPREF0421_20548